Valine, leucine and isoleucine degradation in an organism or community that the file does not name
Subsystem of SRR9205720.asm1 (Gibbons-Lab/2021_microbiome_course_data), a genome-scale metabolic model of an organism or community that the file does not name. It holds 8 reactions and 9 genes.
The model file names no subsystems; reactions are grouped by the subsystem or pathway that their identifiers have in BiGG, VMH, KEGG or MetaCyc, so a group may be only a fragment of its pathway.

reaction | equation | compartment | EC | gene rule | PMID
ECOAH9ir: 2 Methylprop 2 enoyl CoA  2 Methylbut 2 enoyl CoA | Trans-2-Methylbut-2-enoyl-CoA + H2O => (S)-3-Hydroxy-2-methylbutyryl-CoA | cytosol | 4.2.1.17 | k141_13_39 | -
HACD9: 3 hydroxyacyl CoA dehydrogenase  2 Methylacetoacetyl CoA | (S)-3-Hydroxy-2-methylbutyryl-CoA + NAD+ <=> 2-Methyl-3-acetoacetyl-CoA + H+ + NADH | cytosol | 1.1.1.178, 1.1.1.35 | k141_62_434 | -
MACCOAT: 2-Methylacetyl-CoA thiolase | 2-Methyl-3-acetoacetyl-CoA + CoA => Acetyl-CoA + Propanoyl-CoA | cytosol | 2.3.1.16, 2.3.1.9 | - | -
MCCC: Methylcrotonoyl-CoA carboxylase | 3-Methylbut-2-enoyl-CoA + ATP + Bicarbonate => 3-Methylglutaconyl-CoA + ADP + H+ + Phosphate | cytosol | 6.4.1.4 | (k141_104_6 and k141_41_104) or (k141_104_6 and k141_69_319) | -
MGCH: Methylglutaconyl-CoA hydratase | 3-Methylglutaconyl-CoA + H2O <=> Hydroxymethylglutaryl CoA | cytosol | 4.2.1.18 | - | -
OIVD1r: 2-oxoisovalerate dehydrogenase (acylating; 4-methyl-2-oxopentaoate) | 4-Methyl-2-oxopentanoate + CoA + NAD+ <=> CO2 + Isovaleryl-CoA + NADH | cytosol | 1.2.1.25 | (k141_18_31 and k141_18_32) or (k141_18_31 and k141_78_97) or (k141_18_31 and k141_92_3) or (k141_18_31 and k141_18_32 and k141_78_97) or (k141_18_31 and k141_18_32 and k141_92_3) | -
OIVD2: 2-oxoisovalerate dehydrogenase (acylating; 3-methyl-2-oxobutanoate) | 3-Methyl-2-oxobutanoate + CoA + NAD+ => CO2 + Isobutyryl-CoA + NADH | cytosol | 1.2.1.25 | (k141_18_31 and k141_18_32) or (k141_18_31 and k141_78_97) or (k141_18_31 and k141_92_3) or (k141_18_31 and k141_18_32 and k141_78_97) or (k141_18_31 and k141_18_32 and k141_92_3) | -
OIVD3: 2-oxoisovalerate dehydrogenase (acylating; 3-methyl-2-oxopentanoate) | (S)-3-Methyl-2-oxopentanoate + CoA + NAD+ => 2-Methylbutanoyl-CoA + CO2 + NADH | cytosol | 1.2.1.25 | (k141_18_31 and k141_18_32) or (k141_18_31 and k141_78_97) or (k141_18_31 and k141_92_3) or (k141_18_31 and k141_18_32 and k141_78_97) or (k141_18_31 and k141_18_32 and k141_92_3) | -

Genes: k141_13_39, k141_62_434, k141_104_6, k141_41_104, k141_69_319, k141_18_31, k141_18_32, k141_78_97, k141_92_3